Cardiolipin Biosynthesis CL(13:0/16:0/24:0/i-24:0) (SMP0622026)

Organism: Rattus norvegicus
Category: Metabolite Pathway / Metabolic
Propagated by homology from SMP0195104

Summary
Cardiolipin (CL) is an important component of the inner mitochondrial membrane where it constitutes about 20% of the total lipid composition. It is essential for the optimal function of numerous enzymes that are involved in mitochondrial energy metabolism (Wikipedia). Cardiolipin biosynthesis occurs mainly in the mitochondria, but there also exists an alternative synthesis route for CDP-diacylglycerol that takes place in the endoplasmic reticulum. This second route may supplement this pathway. All membrane-localized enzymes are coloured dark green in the image. First, dihydroxyacetone phosphate (or glycerone phosphate) from glycolysis is used by the cytosolic enzyme glycerol-3-phosphate dehydrogenase [NAD(+)] to synthesize sn-glycerol 3-phosphate. Second, the mitochondrial outer membrane enzyme glycerol-3-phosphate acyltransferase esterifies an acyl-group to the sn-1 position of sn-glycerol 3-phosphate to form 1-acyl-sn-glycerol 3-phosphate (lysophosphatidic acid or LPA). Third, the enzyme 1-acyl-sn-glycerol-3-phosphate acyltransferase converts LPA into phosphatidic acid (PA or 1,2-diacyl-sn-glycerol 3-phosphate) by esterifying an acyl-group to the sn-2 position of the glycerol backbone. PA is then transferred to the inner mitochondrial membrane to continue cardiolipin synthesis. Fourth, magnesium-dependent phosphatidate cytidylyltransferase catalyzes the conversion of PA into CDP-diacylglycerol. Fifth, CDP-diacylglycerol--glycerol-3-phosphate 3-phosphatidyltransferase synthesizes phosphatidylglycerophosphate (PGP). Sixth, phosphatidylglycerophosphatase and protein-tyrosine phosphatase dephosphorylates PGP to form phosphatidylglycerol (PG). Last, cardiolipin synthase catalyzes the synthesis of cardiolipin by transferring a phosphatidyl group from a second CDP-diacylglycerol to PG. It requires a divalent metal cation cofactor.

References
PMID 15057822, PMID 22673903, PMID 15489334, PMID 15632090